One subsystem of M_Bacteroides_thetaiotaomicron_VPI_5482 (IdunBurgos/SteadierCom-Case-Studies), a genome-scale metabolic model of Bacteroides thetaiotaomicron: 4 reactions and 4 genes.
The model file names no subsystems; reactions are grouped by the subsystem or pathway that their identifiers have in BiGG, VMH, KEGG or MetaCyc, so a group may be only a fragment of its pathway.

1. 4-amino-2-methyl-5-phosphomethylpyrimidine synthetase
   5-amino-1-(5-phospho-D-ribosyl)imidazole + S-Adenosyl-L-methionine -> 4-Amino-2-methyl-5-phosphomethylpyrimidine + carbon monoxide + 5-Deoxyadenosine + Formate + 2 H+ + L-methionine  (cytoplasm)
   Genes: 226186.12.661_16.peg

2. Thiazole synthase
   1-deoxy-D-xylulose 5-phosphate + Iminoglycine + Thiocarboxy-[ThiS protein] <-> 2-[(2R,5Z)-2-Carboxy-4-methylthiazol-5(2H)-ylidene]ethyl phosphate + 2 H2O + H+ + [ThiS protein]  (cytoplasm)
   Genes: 226186.12.662.peg

3. Thiazole tautomerase (TenI)
   2-[(2R,5Z)-2-Carboxy-4-methylthiazol-5(2H)-ylidene]ethyl phosphate <-> 4-Methyl-5-[2-(phosphonooxy)ethyl]-1,3-thiazole-2-carboxylate  (cytoplasm)
   Genes: 226186.12.658_3.peg

4. Thiamine-phosphate diphosphorylase
   2-Methyl-4-amino-5-hydroxymethylpyrimidine diphosphate + 4-Methyl-5-[2-(phosphonooxy)ethyl]-1,3-thiazole-2-carboxylate + 2 H+ <-> CO2 + Diphosphate + Thiamin monophosphate  (cytoplasm)
   Genes: 226186.12.663_5.peg

Subsystem: Cofactor biosynthesis: Thiamine (B1)